One subsystem of Lactobacillus delbrueckii subsp. bulgaricus PB2003/044-T3-4 (Tjmoutinho/Lactobacillus), a genome-scale metabolic model of Lactobacillus delbrueckii subsp. bulgaricus: 16 reactions and 2 genes.
The model file names no subsystems; reactions are grouped by the subsystem or pathway that their identifiers have in BiGG, VMH, KEGG or MetaCyc, so a group may be only a fragment of its pathway.

reaction | equation | compartment | EC | gene rule | PMID
cobyrinate:L-glutamine amido-ligase (ADP-forming) | 2 H2O + 2 ATP + 2 L-Glutamine + Cobyrinate <-> 2 ADP + 2 Phosphate + 2 L-Glutamate + 2 H+ + Cob(II)yrinate diamide | cytosol | 6.3.5.11 | 784613_._4_._peg_._1626 | -
L-Glutamate:tRNA(Glu) ligase (AMP-forming) | ATP + L-Glutamate + tRNA-Glu -> PPi + AMP + H+ + L-Glutamyl-tRNA-Glu | cytosol | 6.1.1.17, 6.1.1.24 | 784613_._4_._peg_._1664 | -
Nicotinate-nucleotide:dimethylbenzimidazole phospho-D-ribosyltransferase | Nicotinate ribonucleotide + Dimethylbenzimidazole -> H+ + Niacin + alpha-Ribazole 5'-phosphate | cytosol | 2.4.2.21 | - | -
alpha-ribazole 5-phosphate phosphatase | H2O + alpha-Ribazole 5'-phosphate -> Phosphate + alpha-Ribazole | cytosol | 3.1.3.73 | - | -
Adenosylcobalamin 5'-phosphate synthase | alpha-Ribazole + Adenosylcobinamide-GDP -> H+ + GMP + Calomide | cytosol | 2.7.8.26 | - | -
ATP:cobinamide Cobeta-adenosyltransferase | ATP + H+ + Cobinamide -> Triphosphate + Adenosyl cobinamide | cytosol | 2.5.1.17 | - | -
Adenosyl cobinamide kinase | ATP + Adenosyl cobinamide -> ADP + H+ + Adenosyl cobinamide phosphate | cytosol | 2.7.1.156 | - | -
Adenosyl cobinamide phosphate guanyltransferase | GTP + Adenosyl cobinamide phosphate -> PPi + H+ + Adenosylcobinamide-GDP | cytosol | 2.7.7.62 | - | -
protoheme ferro-lyase (protoporphyrin-forming) | Heme + 2 H+ -> Protoporphyrin + Fe2+ | cytosol | 4.99.1.1 | - | -
Protoporphyrinogen-IX:oxygen oxidoreductase | 6 H2O + 2 Protoporphyrin -> 3 O2 + 2 ProtoporphyrinogenIX | cytosol | 1.3.3.4 | - | -
Coproporphyrinogen:oxygen oxidoreductase(decarboxylating) | 2 H2O + 2 CO2 + ProtoporphyrinogenIX -> O2 + 2 H+ + CoproporphyrinogenIII | cytosol | 1.3.3.3 | - | -
Uroporphyrinogen-III carboxy-lyase | 4 CO2 + CoproporphyrinogenIII -> 4 H+ + UroporphyrinogenIII | cytosol | 4.1.1.37 | - | -
S-Adenosyl-L-methionine:uroporphyrin-III C-methyltransferase | 2 S-Adenosyl-L-methionine + UroporphyrinogenIII -> 2 S-Adenosyl-homocysteine + H+ + Precorrin 2 | cytosol | 2.1.1.107 | - | -
S-Adenosyl-L-methionine:uroporphyrin-III C-methyltransferase | NAD + Precorrin 2 -> NADH + 2 H+ + Sirohydrochlorin | cytosol | 1.3.1.76 | - | -
S-Adenosyl-L-methionine:uroporphyrin-III C-methyltransferase | Sirohydrochlorin + Fe2+ -> 2 H+ + Siroheme | cytosol | 4.99.1.4 | - | -
Fe(II):oxygen oxidoreductase | 2 H2O + 4 fe3 -> O2 + 4 H+ + 4 Fe2+ | cytosol | 1.16.3.1 | - | -

Subsystem: Porphyrin and chlorophyll metabolism